Organism: Homo sapiens
Category: Metabolic

Summary
A triglyceride (TG, triacylglycerol, TAG, or triacylglyceride) is an ester derived from glycerol and three fatty acids. Triglycerides are the main constituents of body fat in humans and other animals, as well as vegetable fat. They are also present in the blood to enable the bidirectional transference of adipose fat and blood glucose from the liver, and are a major component of human skin oils. (Wikipedia) De novo biosynthesis of triglycerides is also known as the phosphatidic acid pathway, and it is mainly associated with the liver and adipose tissue. All membrane-localized enzymes are coloured dark green in the image. First, dihydroxyacetone phosphate (or glycerone phosphate) from glycolysis is used by the cytosolic enzyme glycerol-3-phosphate dehydrogenase [NAD(+)] to synthesize sn-glycerol 3-phosphate. Second, the mitochondrial outer membrane enzyme glycerol-3-phosphate acyltransferase esterifies an acyl-group to the sn-1 position of sn-glycerol 3-phosphate to form 1-acyl-sn-glycerol 3-phosphate (lysophosphatidic acid or LPA). The next three steps are localized to the endoplasmic reticulum membrane. The enzyme 1-acyl-sn-glycerol-3-phosphate acyltransferase converts LPA into phosphatidic acid (1,2-diacyl-sn-glycerol 3-phosphate) by esterifying an acyl-group to the sn-2 position of the glycerol backbone. Next, magnesium-dependent phosphatidate phosphatase catalyzes the conversion of phosphatidic acid into diacylglycerol. Last, the enzyme diacylglycerol O-acyltransferase synthesizes triacylglycerol from diacylglycerol and a fatty acyl-CoA.

Steps
1. NADH + Dihydroxyacetone phosphate + Hydrogen Ion => NAD + Glycerol 3-phosphate; catalysed by Glycerol-3-phosphate dehydrogenase [NAD(+)], cytoplasmic (GPD1)
2. Gondoyl-CoA + Glycerol 3-phosphate => Coenzyme A + LPA(20:1(11Z)/0:0); catalysed by Glycerol-3-phosphate acyltransferase 1, mitochondrial (GPAM)
3. LPA(20:1(11Z)/0:0) + Palmityl-CoA => Coenzyme A + PA(20:1(11Z)/16:0); catalysed by 1-acyl-sn-glycerol-3-phosphate acyltransferase alpha (AGPAT1)
4. Water + PA(20:1(11Z)/16:0) => DG(20:1(11Z)/16:0/0:0) + Phosphate; catalysed by Phosphatidate phosphatase LPIN1 (LPIN1)
5. DG(20:1(11Z)/16:0/0:0) + Meadoyl-CoA => Coenzyme A + TG(20:1(11Z)/16:0/20:3(5Z,8Z,11Z)); catalysed by Diacylglycerol O-acyltransferase 1 (DGAT1)

Linked pathways
Glycolysis via Dihydroxyacetone phosphate

Proteins
Glycerol-3-phosphate acyltransferase 1, mitochondrial (GPAM, Q9HCL2); Glycerol-3-phosphate dehydrogenase [NAD(+)], cytoplasmic (GPD1, P21695); 1-acyl-sn-glycerol-3-phosphate acyltransferase alpha (AGPAT1, Q99943); Diacylglycerol O-acyltransferase 1 (DGAT1, O75907); Phosphatidate phosphatase LPIN1 (LPIN1, Q14693)

Metabolites
Coenzyme A; DG(20:1(11Z)/16:0/0:0); Dihydroxyacetone phosphate; Glycerol 3-phosphate; Gondoyl-CoA; Hydrogen Ion; LPA(20:1(11Z)/0:0); Meadoyl-CoA; NAD; NADH; PA(20:1(11Z)/16:0); Palmityl-CoA; Phosphate; TG(20:1(11Z)/16:0/20:3(5Z,8Z,11Z)); Water

References
PMID 18238778, PMID 21873652, PMID 16214399, PMID 8944226, PMID 24549054, PMID 7772607, PMID 14702039, PMID 17974005

Pathway: De Novo Triacylglycerol Biosynthesis TG(20:1(11Z)/16:0/20:3(5Z,8Z,11Z)) (SMP0022599, PW023474)